A KEGG organism pathway
Organism: Pseudomonas sp. AN-1 (Prokaryotes > Bacteria > other Gammaproteobacteria > Pseudomonas)
Genes are placed on KEGG's reference pathway by orthology. The organism may not use every step.
Only part of this genome's gene assignments is listed here.

## Reactions
- Links L-Aspartate 4-semialdehyde and L-2,4-Diaminobutanoate. L-Glutamate + L-Aspartate 4-semialdehyde <=> 2-Oxoglutarate + L-2,4-Diaminobutanoate (R06977, EC 2.6.1.76). Catalysed by diaminobutyrate-2-oxoglutarate transaminase: ectB (SK095_14405).

Name of this pathway: Biosynthesis of various siderophores - Pseudomonas sp. AN-1
KEGG pathway psao00975
Class: Metabolism > Biosynthesis of other secondary metabolites
